bin14.fa_assembly.RAST.mdl (vicru93/Community-scale-metabolic-modelling-in-AD): Valine, leucine and isoleucine degradation
Organism: an organism or community that the file does not name
15 reactions and 14 genes.
The model file names no subsystems; reactions are grouped by the subsystem or pathway that their identifiers have in BiGG, VMH, KEGG or MetaCyc, so a group may be only a fragment of its pathway.

1. Propanoyl-CoA:carbon-dioxide ligase (ADP-forming), EC 6.4.1.3
   ATP + Propionyl-CoA + H2CO3 → ADP + Phosphate + H+ + D-methylmalonyl-CoA  (cytosol)
   Genes: bin14.fa_assembly.RAST.CDS.354
   Rhea 23723; KEGG R01859; MetaNetX MNXR103100

2. Methylmalonyl-CoA epimerase, EC 5.1.99.1
   L-methylmalonyl-CoA ⇌ D-methylmalonyl-CoA  (cytosol)
   Genes: bin14.fa_assembly.RAST.CDS.1900 and bin14.fa_assembly.RAST.CDS.1900_mRNA
   KEGG R02765; MetaNetX MNXR101657

3. 2-methylpropanoyl-CoA:enzyme N6-(dihydrolipoyl)lysine S-(2-methylpropanoyl)transferase, EC 2.3.1.168
   Dihydrolipoamide + Isobutyryl-CoA ⇌ CoA + S-(2-Methylpropionyl)-dihydrolipoamide  (cytosol)
   Genes: bin14.fa_assembly.RAST.CDS.1574_mRNA and bin14.fa_assembly.RAST.CDS.1574
   Rhea 18868; KEGG R02662; MetaNetX MNXR107649, MNXR97451

4. rxn07431, EC 1.2.4.4
   Lipoamide + 2-Methyl-1-hydroxypropyl-TPP ⇌ TPP + S-(2-Methylpropionyl)-dihydrolipoamide  (cytosol)
   Genes: bin14.fa_assembly.RAST.CDS.906
   KEGG R07600; MetaNetX MNXR142260, MNXR111208

5. rxn07434, EC 1.2.4.4
   TPP + H+ + 3MOP → CO2 + 2-Methyl-1-hydroxybutyl-TPP  (cytosol)
   Genes: bin14.fa_assembly.RAST.CDS.906
   KEGG R07603; MetaNetX MNXR101697, MNXR142263

6. rxn07435, EC 1.2.4.4
   Lipoamide + 2-Methyl-1-hydroxybutyl-TPP ⇌ TPP + S-(2-Methylbutanoyl)-dihydrolipoamide-E  (cytosol)
   Genes: bin14.fa_assembly.RAST.CDS.906
   KEGG R07604; MetaNetX MNXR142264, MNXR111210

7. rxn07433, EC 1.2.4.4
   Lipoamide + 3-Methyl-1-hydroxybutyl-TPP ⇌ TPP + S-(3-Methylbutanoyl)-dihydrolipoamide-E  (cytosol)
   Genes: bin14.fa_assembly.RAST.CDS.906
   KEGG R07602; MetaNetX MNXR142262, MNXR111209

8. rxn07430, EC 1.2.4.4
   TPP + H+ + 3-Methyl-2-oxobutanoate → CO2 + 2-Methyl-1-hydroxypropyl-TPP  (cytosol)
   Genes: bin14.fa_assembly.RAST.CDS.906
   KEGG R07599; MetaNetX MNXR142259, MNXR101693

9. rxn07432, EC 1.2.4.4
   TPP + H+ + 4MOP → CO2 + 3-Methyl-1-hydroxybutyl-TPP  (cytosol)
   Genes: bin14.fa_assembly.RAST.CDS.906
   KEGG R07601; MetaNetX MNXR101698, MNXR142261

10. 3-methylbutanoyl-CoA:enzyme N6-(dihydrolipoyl)lysine S-(3-methylbutanoyl)transferase, EC 2.3.1.168
   Dihydrolipoamide + Isovaleryl-CoA ⇌ CoA + S-(3-Methylbutanoyl)-dihydrolipoamide-E  (cytosol)
   Genes: bin14.fa_assembly.RAST.CDS.1574_mRNA and bin14.fa_assembly.RAST.CDS.1574
   KEGG R04097; MetaNetX MNXR142209, MNXR108654

11. (S)-2-methylbutanoyl-CoA:enzyme N6-(dihydrolipoyl)lysine S-(2-methylbutanoyl)transferase, EC 2.3.1.168
   Dihydrolipoamide + 2-Methylbutyryl-CoA ⇌ CoA + S-(2-Methylbutanoyl)-dihydrolipoamide-E  (cytosol)
   Genes: bin14.fa_assembly.RAST.CDS.1574_mRNA and bin14.fa_assembly.RAST.CDS.1574
   KEGG R03174; MetaNetX MNXR108002, MNXR135216

12. L-Isoleucine:2-oxoglutarate aminotransferase, EC 2.6.1.42
   2-Oxoglutarate + L-Isoleucine ⇌ L-Glutamate + 3MOP  (cytosol)
   Genes: bin14.fa_assembly.RAST.CDS.506 and bin14.fa_assembly.RAST.CDS.144 and bin14.fa_assembly.RAST.CDS.144_mRNA and bin14.fa_assembly.RAST.CDS.506_mRNA
   Rhea 24804; KEGG R02199; MetaNetX MNXR96228

13. L-Valine:2-oxoglutarate aminotransferase, EC 2.6.1.42, 2.6.1.6
   2-Oxoglutarate + L-Valine ⇌ L-Glutamate + 3-Methyl-2-oxobutanoate  (cytosol)
   Genes: bin14.fa_assembly.RAST.CDS.506 and bin14.fa_assembly.RAST.CDS.144 and bin14.fa_assembly.RAST.CDS.144_mRNA and bin14.fa_assembly.RAST.CDS.506_mRNA
   Rhea 24816; KEGG R01214; MetaNetX MNXR96230

14. L-Leucine:2-oxoglutarate aminotransferase, EC 2.6.1.42, 2.6.1.6, 2.6.1.67
   2-Oxoglutarate + L-Leucine ⇌ L-Glutamate + 4MOP  (cytosol)
   Genes: bin14.fa_assembly.RAST.CDS.506 and bin14.fa_assembly.RAST.CDS.144 and bin14.fa_assembly.RAST.CDS.144_mRNA and bin14.fa_assembly.RAST.CDS.506_mRNA
   Rhea 18324; KEGG R01090; MetaNetX MNXR96229

15. (R)-Methylmalonyl-CoA CoA-carbonylmutase, EC 5.4.99.2
   Succinyl-CoA → L-methylmalonyl-CoA  (cytosol)
   Genes: bin14.fa_assembly.RAST.CDS.1416_mRNA and bin14.fa_assembly.RAST.CDS.1815 and bin14.fa_assembly.RAST.CDS.1815_mRNA and bin14.fa_assembly.RAST.CDS.1416
   Rhea 22891; KEGG R00833; MetaNetX MNXR101661